Biosynthesis of amino acids - Helicobacter pylori SJM180
KEGG pathway hpm01230
Organism: Helicobacter pylori SJM180 (Prokaryotes > Bacteria > Campylobacterota > Helicobacter)
The steps and any description are KEGG's general ones. This genome's genes are matched to them by orthology.
Class: Pathway map

This map presents a modular architecture of the biosynthesis pathways of twenty amino acids, which may be viewed as consisting of the core part and its extensions. The core part is the KEGG module for conversion of three-carbon compounds from glyceraldehyde-3P to pyruvate, together with the pathways around serine and glycine. This KEGG module is the most conserved one in the KEGG MODULE database and is found in almost all the completely sequenced genomes. The extensions are the pathways containing the reaction modules RM001, RM033, RM032, and RM002 for biosynthesis of branched-chain amino acids (left) and basic amino acids (bottom), and the pathways for biosynthesis of histidine and aromatic amino acids (top right). It is interesting to note that the so-called essential amino acids that cannot be synthesized in human and other organisms generally appear in these extensions. Furthermore, the bottom extension of basic amino acids appears to be most divergent containing multiple pathways for lysine biosynthesis and multiple gene sets for arginine biosynthesis.

Shikimate pathway, phosphoenolpyruvate + erythrose-4P => chorismate (module M00022, complete in this genome)
1. Phosphoenolpyruvate + D-Erythrose 4-phosphate => 2-Dehydro-3-deoxy-D-arabino-heptonate 7-phosphate. Phosphoenolpyruvate + D-Erythrose 4-phosphate + H2O <=> 2-Dehydro-3-deoxy-D-arabino-heptonate 7-phosphate + Orthophosphate (R01826, EC 2.5.1.54). Catalysed by 3-deoxy-7-phosphoheptulonate synthase: HPSJM_00730.
2. 2-Dehydro-3-deoxy-D-arabino-heptonate 7-phosphate => 3-Dehydroquinate. 2-Dehydro-3-deoxy-D-arabino-heptonate 7-phosphate <=> 3-Dehydroquinate + Orthophosphate (R03083, EC 4.2.3.4). Catalysed by 3-dehydroquinate synthase: aroB (HPSJM_01530).
3. 3-Dehydroquinate => 3-Dehydroshikimate. 3-Dehydroquinate <=> 3-Dehydroshikimate + H2O (R03084, EC 4.2.1.10). Catalysed by 3-dehydroquinate dehydratase II: HPSJM_02165.
4. 3-Dehydroshikimate => Shikimate. Shikimate + NADP+ <=> 3-Dehydroshikimate + NADPH + H+ (R02413, EC 1.1.1.25). Catalysed by shikimate dehydrogenase: aroE (HPSJM_06245).
5. Shikimate => Shikimate 3-phosphate. ATP + Shikimate <=> ADP + Shikimate 3-phosphate (R02412, EC 2.7.1.71). Catalysed by shikimate kinase: aroK (HPSJM_00855).
6. Shikimate 3-phosphate => 5-O-(1-Carboxyvinyl)-3-phosphoshikimate. Phosphoenolpyruvate + Shikimate 3-phosphate <=> Orthophosphate + 5-O-(1-Carboxyvinyl)-3-phosphoshikimate (R03460, EC 2.5.1.19). Catalysed by 3-phosphoshikimate 1-carboxyvinyltransferase: HPSJM_05180.
7. 5-O-(1-Carboxyvinyl)-3-phosphoshikimate => Chorismate. 5-O-(1-Carboxyvinyl)-3-phosphoshikimate <=> Chorismate + Orthophosphate (R01714, EC 4.2.3.5). Catalysed by chorismate synthase: HPSJM_03375.

Tryptophan biosynthesis, chorismate => tryptophan (module M00023, complete in this genome)
1. Chorismate => Anthranilate. Chorismate + Ammonia <=> Anthranilate + Pyruvate + H2O (R00985, EC 4.1.3.27). Catalysed by anthranilate synthase component I: HPSJM_06430; anthranilate synthase component II: HPSJM_06425. Alternatively: Chorismate + L-Glutamine <=> Anthranilate + Pyruvate + L-Glutamate (R00986, EC 4.1.3.27). Catalysed by anthranilate synthase component I: HPSJM_06430; anthranilate synthase component II: HPSJM_06425.
2. Anthranilate => N-(5-Phospho-D-ribosyl)anthranilate. N-(5-Phospho-D-ribosyl)anthranilate + Diphosphate <=> Anthranilate + 5-Phospho-alpha-D-ribose 1-diphosphate (R01073, EC 2.4.2.18). Catalysed by anthranilate phosphoribosyltransferase: trpD (HPSJM_06420).
3. N-(5-Phospho-D-ribosyl)anthranilate <=> 1-(2-Carboxyphenylamino)-1-deoxy-D-ribulose 5-phosphate (R03509, EC 5.3.1.24). Catalysed by indole-3-glycerol phosphate synthase / phosphoribosylanthranilate isomerase: HPSJM_06415.
4. 1-(2-Carboxyphenylamino)-1-deoxy-D-ribulose 5-phosphate => Indoleglycerol phosphate. 1-(2-Carboxyphenylamino)-1-deoxy-D-ribulose 5-phosphate <=> Indoleglycerol phosphate + CO2 + H2O (R03508, EC 4.1.1.48). Catalysed by indole-3-glycerol phosphate synthase: HPSJM_01495; indole-3-glycerol phosphate synthase / phosphoribosylanthranilate isomerase: HPSJM_06415.
5. Indoleglycerol phosphate => L-Tryptophan. L-Serine + Indoleglycerol phosphate <=> L-Tryptophan + D-Glyceraldehyde 3-phosphate + H2O (R02722, EC 4.2.1.20). Catalysed by tryptophan synthase alpha chain: trpA (HPSJM_06405); tryptophan synthase beta chain: HPSJM_06410.

Threonine biosynthesis, aspartate => homoserine => threonine (module M00018, complete in this genome)
1. L-Aspartate => 4-Phospho-L-aspartate. ATP + L-Aspartate <=> ADP + 4-Phospho-L-aspartate (R00480, EC 2.7.2.4). Catalysed by aspartate kinase: HPSJM_06135.
2. 4-Phospho-L-aspartate => L-Aspartate 4-semialdehyde. L-Aspartate 4-semialdehyde + Orthophosphate + NADP+ <=> 4-Phospho-L-aspartate + NADPH + H+ (R02291, EC 1.2.1.11). Catalysed by aspartate-semialdehyde dehydrogenase: HPSJM_05945.
3. L-Aspartate 4-semialdehyde => L-Homoserine. L-Homoserine + NAD+ <=> L-Aspartate 4-semialdehyde + NADH + H+ (R01773, EC 1.1.1.3). Catalysed by homoserine dehydrogenase: HPSJM_04165. Alternatively: L-Homoserine + NADP+ <=> L-Aspartate 4-semialdehyde + NADPH + H+ (R01775, EC 1.1.1.3). Catalysed by homoserine dehydrogenase: HPSJM_04165.
4. L-Homoserine => O-Phospho-L-homoserine. ATP + L-Homoserine <=> ADP + O-Phospho-L-homoserine (R01771, EC 2.7.1.39). Catalysed by homoserine kinase: HPSJM_02095.
5. O-Phospho-L-homoserine => L-Threonine. O-Phospho-L-homoserine + H2O <=> L-Threonine + Orthophosphate (R01466, EC 4.2.3.1). Catalysed by threonine synthase: HPSJM_00555.

Pentose phosphate pathway, non-oxidative phase, fructose-6P => ribose-5P (module M00007, complete in this genome)
1. D-Fructose 6-phosphate + D-Glyceraldehyde 3-phosphate <=> D-Erythrose 4-phosphate + D-Xylulose 5-phosphate (R01067, EC 2.2.1.1). Catalysed by transketolase: HPSJM_01905.
2. D-Erythrose 4-phosphate + D-Fructose 6-phosphate <=> Sedoheptulose 7-phosphate + D-Glyceraldehyde 3-phosphate. Sedoheptulose 7-phosphate + D-Glyceraldehyde 3-phosphate <=> D-Erythrose 4-phosphate + D-Fructose 6-phosphate (R08575, EC 2.2.1.2). Catalysed by transaldolase: HPSJM_07625.
3. Sedoheptulose 7-phosphate + D-Glyceraldehyde 3-phosphate <=> D-Ribose 5-phosphate + D-Xylulose 5-phosphate (R01641, EC 2.2.1.1). Catalysed by transketolase: HPSJM_01905.
4. D-Xylulose 5-phosphate <=> D-Ribulose 5-phosphate. D-Ribulose 5-phosphate <=> D-Xylulose 5-phosphate (R01529, EC 5.1.3.1). Catalysed by ribulose-phosphate 3-epimerase: HPSJM_07925.
5. D-Ribulose 5-phosphate <=> D-Ribose 5-phosphate. D-Ribose 5-phosphate <=> D-Ribulose 5-phosphate (R01056, EC 5.3.1.6). Catalysed by ribose 5-phosphate isomerase B: HPSJM_02905.

Citrate cycle, first carbon oxidation, oxaloacetate => 2-oxoglutarate (module M00010, complete in this genome)
1. Oxaloacetate + Acetyl-CoA => Citrate. Citrate + CoA <=> Acetyl-CoA + H2O + Oxaloacetate (R00351, EC 2.3.3.1). Catalysed by citrate synthase: gltA (HPSJM_00150).
2. Citrate => Isocitrate. Citrate <=> cis-Aconitate + H2O (R01325, EC 4.2.1.3). Catalysed by aconitate hydratase 2 / 2-methylisocitrate dehydratase: HPSJM_03950. Then: Isocitrate <=> cis-Aconitate + H2O (R01900, EC 4.2.1.3). Catalysed by aconitate hydratase 2 / 2-methylisocitrate dehydratase: HPSJM_03950. Alternatively: Citrate <=> Isocitrate (R01324, EC 4.2.1.3). Catalysed by aconitate hydratase 2 / 2-methylisocitrate dehydratase: HPSJM_03950.
3. Isocitrate => 2-Oxoglutarate. Isocitrate + NADP+ <=> Oxalosuccinate + NADPH + H+ (R01899, EC 1.1.1.42). Catalysed by isocitrate dehydrogenase: HPSJM_00155. Then: Oxalosuccinate <=> 2-Oxoglutarate + CO2 (R00268, EC 1.1.1.42). Catalysed by isocitrate dehydrogenase: HPSJM_00155. Alternatively: Isocitrate + NADP+ <=> 2-Oxoglutarate + CO2 + NADPH + H+ (R00267, EC 1.1.1.42). Catalysed by isocitrate dehydrogenase: HPSJM_00155.

Cysteine biosynthesis, serine => cysteine (module M00021, complete in this genome)
1. L-Serine => O-Acetyl-L-serine. L-Serine + Acetyl-CoA <=> O-Acetyl-L-serine + CoA (R00586, EC 2.3.1.30). Catalysed by serine O-acetyltransferase: HPSJM_06050.
2. O-Acetyl-L-serine + Hydrogen sulfide => L-Cysteine. O-Acetyl-L-serine + Hydrogen sulfide <=> L-Cysteine + Acetate (R00897, EC 2.5.1.47). Catalysed by cysteine synthase: HPSJM_00600.

Lysine biosynthesis, succinyl-DAP pathway, aspartate => lysine (module M00016, partly present)
1. L-Aspartate => 4-Phospho-L-aspartate. Reaction R00480 (HPSJM_06135), as in step 1 of module M00018.
2. 4-Phospho-L-aspartate => L-Aspartate 4-semialdehyde. Reaction R02291 (HPSJM_05945), as in step 2 of module M00018.
3. L-Aspartate 4-semialdehyde => (2S,4S)-4-Hydroxy-2,3,4,5-tetrahydrodipicolinate. L-Aspartate 4-semialdehyde + Pyruvate <=> (2S,4S)-4-Hydroxy-2,3,4,5-tetrahydrodipicolinate + H2O (R10147, EC 4.3.3.7). Catalysed by 4-hydroxy-tetrahydrodipicolinate synthase: HPSJM_02285.
4. (2S,4S)-4-Hydroxy-2,3,4,5-tetrahydrodipicolinate => 2,3,4,5-Tetrahydrodipicolinate. 2,3,4,5-Tetrahydrodipicolinate + NAD+ + H2O <=> (2S,4S)-4-Hydroxy-2,3,4,5-tetrahydrodipicolinate + NADH + H+ (R04198, EC 1.17.1.8). Catalysed by 4-hydroxy-tetrahydrodipicolinate reductase: HPSJM_02545. Alternatively: 2,3,4,5-Tetrahydrodipicolinate + NADP+ + H2O <=> (2S,4S)-4-Hydroxy-2,3,4,5-tetrahydrodipicolinate + NADPH + H+ (R04199, EC 1.17.1.8). Catalysed by 4-hydroxy-tetrahydrodipicolinate reductase: HPSJM_02545.
5. 2,3,4,5-Tetrahydrodipicolinate => N-Succinyl-2-L-amino-6-oxoheptanedioate. Succinyl-CoA + 2,3,4,5-Tetrahydrodipicolinate + H2O <=> CoA + N-Succinyl-2-L-amino-6-oxoheptanedioate (R04365, EC 2.3.1.117). Catalysed by 2,3,4,5-tetrahydropyridine-2,6-dicarboxylate N-succinyltransferase: HPSJM_03180.
6. N-Succinyl-2-L-amino-6-oxoheptanedioate => N-Succinyl-LL-2,6-diaminoheptanedioate. Reaction R04475. No gene is listed for this step.
7. N-Succinyl-LL-2,6-diaminoheptanedioate => LL-2,6-Diaminoheptanedioate. N-Succinyl-LL-2,6-diaminoheptanedioate + H2O <=> Succinate + LL-2,6-Diaminoheptanedioate (R02734, EC 3.5.1.18). Catalysed by succinyl-diaminopimelate desuccinylase: HPSJM_01165.
8. LL-2,6-Diaminoheptanedioate <=> meso-2,6-Diaminoheptanedioate (R02735, EC 5.1.1.7). Catalysed by diaminopimelate epimerase: dapF (HPSJM_02865).
9. meso-2,6-Diaminoheptanedioate => L-Lysine. meso-2,6-Diaminoheptanedioate <=> L-Lysine + CO2 (R00451, EC 4.1.1.20). Catalysed by diaminopimelate decarboxylase: HPSJM_01565.

Valine/isoleucine biosynthesis, pyruvate => valine / 2-oxobutanoate => isoleucine (module M00019, partly present)
1. Pyruvate => (S)-2-Acetolactate. Reaction R00226. No gene is listed for this step.
2. (S)-2-Acetolactate <=> 3-Hydroxy-3-methyl-2-oxobutanoic acid (R05071, EC 1.1.1.86). Catalysed by ketol-acid reductoisomerase: HPSJM_01770.
3. 3-Hydroxy-3-methyl-2-oxobutanoic acid => (R)-2,3-Dihydroxy-3-methylbutanoate. (R)-2,3-Dihydroxy-3-methylbutanoate + NADP+ <=> 3-Hydroxy-3-methyl-2-oxobutanoic acid + NADPH + H+ (R04440, EC 1.1.1.86). Catalysed by ketol-acid reductoisomerase: HPSJM_01770.
- Alternative to steps 2-3: (S)-2-Acetolactate => (R)-2,3-Dihydroxy-3-methylbutanoate. (R)-2,3-Dihydroxy-3-methylbutanoate + NADP+ <=> (S)-2-Acetolactate + NADPH + H+ (R04439, EC 1.1.1.86). Catalysed by ketol-acid reductoisomerase: HPSJM_01770.
4. (R)-2,3-Dihydroxy-3-methylbutanoate => 3-Methyl-2-oxobutanoic acid. Reaction R04441. No gene is listed for this step.
5. 3-Methyl-2-oxobutanoic acid <=> L-Valine. L-Valine + 2-Oxoglutarate <=> 3-Methyl-2-oxobutanoic acid + L-Glutamate (R01214, EC 2.6.1.42). Catalysed by branched-chain amino acid aminotransferase: HPSJM_07485.
6. New starting compound: 2-Oxobutanoate => (S)-2-Aceto-2-hydroxybutanoate. Reaction R08648. No gene is listed for this step.
7. (S)-2-Aceto-2-hydroxybutanoate <=> (R)-3-Hydroxy-3-methyl-2-oxopentanoate (R05069, EC 1.1.1.86). Catalysed by ketol-acid reductoisomerase: HPSJM_01770.
8. (R)-3-Hydroxy-3-methyl-2-oxopentanoate => (R)-2,3-Dihydroxy-3-methylpentanoate. (R)-2,3-Dihydroxy-3-methylpentanoate + NADP+ <=> (R)-3-Hydroxy-3-methyl-2-oxopentanoate + NADPH + H+ (R05068, EC 1.1.1.86). Catalysed by ketol-acid reductoisomerase: HPSJM_01770.
9. (R)-2,3-Dihydroxy-3-methylpentanoate => (S)-3-Methyl-2-oxopentanoic acid. Reaction R05070. No gene is listed for this step.
10. (S)-3-Methyl-2-oxopentanoic acid <=> L-Isoleucine. L-Isoleucine + 2-Oxoglutarate <=> (S)-3-Methyl-2-oxopentanoic acid + L-Glutamate (R02199, EC 2.6.1.42). Catalysed by branched-chain amino acid aminotransferase: HPSJM_07485.

Glycolysis, core module involving three-carbon compounds (module M00002, partly present)
1. Glycerone phosphate <=> D-Glyceraldehyde 3-phosphate. D-Glyceraldehyde 3-phosphate <=> Glycerone phosphate (R01015, EC 5.3.1.1). Catalysed by triosephosphate isomerase (TIM): tpiA (HPSJM_01055).
2. D-Glyceraldehyde 3-phosphate <=> 3-Phospho-D-glyceroyl phosphate. D-Glyceraldehyde 3-phosphate + Orthophosphate + NAD+ <=> 3-Phospho-D-glyceroyl phosphate + NADH + H+ (R01061, EC 1.2.1.12). Catalysed by glyceraldehyde 3-phosphate dehydrogenase (phosphorylating): HPSJM_04690, HPSJM_06745.
3. 3-Phospho-D-glyceroyl phosphate <=> 3-Phospho-D-glycerate. ATP + 3-Phospho-D-glycerate <=> ADP + 3-Phospho-D-glyceroyl phosphate (R01512, EC 2.7.2.3). Catalysed by phosphoglycerate kinase: pgk (HPSJM_06740).
4. 3-Phospho-D-glycerate <=> 2-Phospho-D-glycerate. 2-Phospho-D-glycerate <=> 3-Phospho-D-glycerate (R01518, EC 5.4.2.12). Catalysed by 2,3-bisphosphoglycerate-independent phosphoglycerate mutase: HPSJM_04975.
5. 2-Phospho-D-glycerate <=> Phosphoenolpyruvate. 2-Phospho-D-glycerate <=> Phosphoenolpyruvate + H2O (R00658, EC 4.2.1.11). Catalysed by enolase 1/2/3: eno (HPSJM_00840).
6. Phosphoenolpyruvate => Pyruvate. Reaction R00200. No gene is listed for this step.

Tyrosine biosynthesis, chorismate => HPP => tyrosine (module M00025, partly present)
1. Chorismate <=> Prephenate (R01715, EC 5.4.99.5). Catalysed by chorismate mutase: HPSJM_01570.
2. Prephenate => 3-(4-Hydroxyphenyl)pyruvate. Prephenate + NAD+ <=> 3-(4-Hydroxyphenyl)pyruvate + CO2 + NADH + H+ (R01728, EC 1.3.1.12). Catalysed by prephenate dehydrogenase: HPSJM_07090.
3. 3-(4-Hydroxyphenyl)pyruvate => L-Tyrosine. L-Tyrosine + 2-Oxoglutarate <=> 3-(4-Hydroxyphenyl)pyruvate + L-Glutamate (R00734, EC 2.6.1.1). Catalysed by aspartate aminotransferase: HPSJM_03415.

Serine biosynthesis, glycerate-3P => serine (module M00020, partly present)
1. 3-Phospho-D-glycerate <=> 3-Phosphonooxypyruvate. 3-Phospho-D-glycerate + NAD+ <=> 3-Phosphonooxypyruvate + NADH + H+ (R01513, EC 1.1.1.95). Catalysed by D-3-phosphoglycerate dehydrogenase / 2-oxoglutarate reductase: HPSJM_05200.
2. 3-Phosphonooxypyruvate <=> O-Phospho-L-serine. Reaction R04173. No gene is listed for this step.
3. O-Phospho-L-serine => L-Serine. O-Phospho-L-serine + H2O <=> L-Serine + Orthophosphate (R00582, EC 3.1.3.3). Catalysed by phosphoserine phosphatase: HPSJM_03320.

Further reactions
- L-Cystathionine => L-Homocysteine. L-Cystathionine + H2O <=> L-Homocysteine + Ammonia + Pyruvate (R01286, EC 4.4.1.13). Catalysed by cysteine-S-conjugate beta-lyase: HPSJM_00595.
- L-Methionine => S-Adenosyl-L-methionine. Orthophosphate + Diphosphate + S-Adenosyl-L-methionine <=> ATP + L-Methionine + H2O (R00177, EC 2.5.1.6). Catalysed by S-adenosylmethionine synthetase: HPSJM_01070.
- S-Ribosyl-L-homocysteine => L-Homocysteine. S-Ribosyl-L-homocysteine <=> (S)-4,5-Dihydroxypentane-2,3-dione + L-Homocysteine (R01291, EC 4.4.1.21). Catalysed by S-ribosylhomocysteine lyase: HPSJM_00590.
- L-Arginine => L-Ornithine + Urea. L-Arginine + H2O <=> L-Ornithine + Urea (R00551, EC 3.5.3.1). Catalysed by arginase: HPSJM_07860.
- D-Fructose 1,6-bisphosphate <=> D-Glyceraldehyde 3-phosphate. D-Fructose 1,6-bisphosphate <=> Glycerone phosphate + D-Glyceraldehyde 3-phosphate (R01068, EC 4.1.2.13). Catalysed by fructose-bisphosphate aldolase, class II: HPSJM_00950.
- (S)-1-Pyrroline-5-carboxylate => L-Proline. L-Proline + NADP+ <=> (S)-1-Pyrroline-5-carboxylate + NADPH + H+ (R01251, EC 1.5.1.2). Catalysed by pyrroline-5-carboxylate reductase: HPSJM_05755.
- Phenylpyruvate => L-Phenylalanine. L-Phenylalanine + 2-Oxoglutarate <=> Phenylpyruvate + L-Glutamate (R00694, EC 2.6.1.1). Catalysed by aspartate aminotransferase: HPSJM_03415.
- D-Ribose 5-phosphate => 5-Phospho-alpha-D-ribose 1-diphosphate. ATP + D-Ribose 5-phosphate <=> AMP + 5-Phospho-alpha-D-ribose 1-diphosphate (R01049, EC 2.7.6.1). Catalysed by ribose-phosphate pyrophosphokinase: HPSJM_03760.
- L-Aspartate <=> Oxaloacetate. L-Aspartate + 2-Oxoglutarate <=> Oxaloacetate + L-Glutamate (R00355, EC 2.6.1.1). Catalysed by aspartate aminotransferase: HPSJM_03415.
- L-Glutamate => L-Glutamine. ATP + L-Glutamate + Ammonia <=> ADP + Orthophosphate + L-Glutamine (R00253, EC 6.3.1.2). Catalysed by glutamine synthetase: HPSJM_02695.
- Glycine <=> L-Serine. 5,10-Methylenetetrahydrofolate + Glycine + H2O <=> Tetrahydrofolate + L-Serine (R00945, EC 2.1.2.1). Catalysed by glycine hydroxymethyltransferase: HPSJM_01005.
- L-Serine => Pyruvate. L-Serine <=> Pyruvate + Ammonia (R00220, EC 4.3.1.17). Catalysed by L-serine dehydratase: HPSJM_00715.
- (S)-1-Pyrroline-5-carboxylate => L-Proline. L-Proline + NAD+ <=> (S)-1-Pyrroline-5-carboxylate + NADH + H+ (R01248, EC 1.5.1.2). Catalysed by pyrroline-5-carboxylate reductase: HPSJM_05755.
- O-Phospho-L-serine => L-Cysteine. O-Phospho-L-serine + Hydrogen sulfide <=> L-Cysteine + Orthophosphate (R07274, EC 2.5.1.47). Catalysed by cysteine synthase: HPSJM_00600.
- L-Leucine <=> 4-Methyl-2-oxopentanoate. L-Leucine + 2-Oxoglutarate <=> 4-Methyl-2-oxopentanoate + L-Glutamate (R01090, EC 2.6.1.42). Catalysed by branched-chain amino acid aminotransferase: HPSJM_07485.

Modules complete in this genome
- Cysteine biosynthesis, serine => cysteine (M00021)
- Shikimate pathway, phosphoenolpyruvate + erythrose-4P => chorismate (M00022)
- Tryptophan biosynthesis, chorismate => tryptophan (M00023)
- Citrate cycle, first carbon oxidation, oxaloacetate => 2-oxoglutarate (M00010)
- PRPP biosynthesis, ribose-5P => PRPP (M00005)
- Pentose phosphate pathway, non-oxidative phase, fructose-6P => ribose-5P (M00007)
- Threonine biosynthesis, aspartate => homoserine => threonine (M00018)
